Path2Models BMID000000141623: Phenylpropanoid biosynthesis
Organism: Halorubrum lacusprofundi (strain ATCC 49239 / DSM 5036 / JCM 8891 / ACAM 34)
3 reactions and 1 gene.
The model assigns no subsystems; reactions are grouped by the KEGG pathway of their KEGG reaction, so a group may be only a fragment of its pathway. Arrows are two-way because the pipeline did not curate directions.

1. Donor:hydrogen-peroxide oxidoreductase (MNXR15520_i), EC 1.11.1.21, 1.11.1.7
   4-hydroxycinnamyl alcohol <=> p-hydroxyphenyl lignin  (intracellular)
   Genes: katG

2. Donor:hydrogen-peroxide oxidoreductase (MNXR15083_i), EC 1.11.1.21, 1.11.1.7
   coniferol <=> guaiacyl lignin  (intracellular)
   Genes: katG

3. Donor:hydrogen-peroxide oxidoreductase (MNXR35951_i), EC 1.11.1.21, 1.11.1.7
   sinapyl alcohol <=> syringal lignin  (intracellular)
   Genes: katG